# Cardiolipin Biosynthesis CL(11:0/14:0/a-15:0/i-18:0) (PW185823)

Organism: Homo sapiens
Category: Metabolic

## Reactions among these elements
1. Dihydroxyacetone phosphate + NADH => Glycerol 3-phosphate + NAD; catalysed by Glycerol-3-phosphate dehydrogenase [NAD(+)], cytoplasmic (GPD1)

## Proteins
Glycerol-3-phosphate dehydrogenase [NAD(+)], cytoplasmic (GPD1, P21695); 1-Acyl-sn-glycerol-3-phosphate acyltransferase epsilon (AGPAT5, Q9NUQ2); Phosphatidate cytidylyltransferase 2 (CDS2, O95674); CDP-diacylglycerol--glycerol-3-phosphate 3-phosphatidyltransferase, mitochondrial (PGS1, Q32NB8); Phosphatidylglycerophosphatase and protein-tyrosine phosphatase 1 (PTPMT1, Q8WUK0); Cardiolipin synthase (CRLS1, Q9UJA2); Glycerol-3-phosphate acyltransferase

## Genes in the diagram
GPAM

## Metabolites
CDP-DG(a-15:0/i-18:0); Coenzyme A; Cytidine monophosphate; Cytidine triphosphate; Dihydroxyacetone phosphate; Glycerol 3-phosphate; Hydrogen Ion; NAD; NADH; PG(16:0/16:0); Phosphate; Pyrophosphate; Tetradecanoyl-CoA ; Undecanoyl-CoA; Water

## Description
Cardiolipin (CL) is an important component of the inner mitochondrial membrane where it constitutes about 20% of the total lipid composition. It is essential for the optimal function of numerous enzymes that are involved in mitochondrial energy metabolism (Wikipedia). Cardiolipin biosynthesis occurs mainly in the mitochondria, but there also exists an alternative synthesis route for CDP-diacylglycerol that takes place in the endoplasmic reticulum. This second route may supplement this pathway. All membrane-localized enzymes are coloured dark green in the image. First, dihydroxyacetone phosphate (or glycerone phosphate) from glycolysis is used by the cytosolic enzyme glycerol-3-phosphate dehydrogenase [NAD(+)] to synthesize sn-glycerol 3-phosphate. Second, the mitochondrial outer membrane enzyme glycerol-3-phosphate acyltransferase esterifies an acyl-group to the sn-1 position of sn-glycerol 3-phosphate to form 1-acyl-sn-glycerol 3-phosphate (lysophosphatidic acid or LPA). Third, the enzyme 1-acyl-sn-glycerol-3-phosphate acyltransferase converts LPA into phosphatidic acid (PA or 1,2-diacyl-sn-glycerol 3-phosphate) by esterifying an acyl-group to the sn-2 position of the glycerol backbone. PA is then transferred to the inner mitochondrial membrane to continue cardiolipin synthesis. Fourth, magnesium-dependent phosphatidate cytidylyltransferase catalyzes the conversion of PA into CDP-diacylglycerol. Fifth, CDP-diacylglycerol--glycerol-3-phosphate 3-phosphatidyltransferase synthesizes phosphatidylglycerophosphate (PGP). Sixth, phosphatidylglycerophosphatase and protein-tyrosine phosphatase dephosphorylates PGP to form phosphatidylglycerol (PG). Last, cardiolipin synthase catalyzes the synthesis of cardiolipin by transferring a phosphatidyl group from a second CDP-diacylglycerol to PG. It requires a divalent metal cation cofactor.

## References
PMID 16678169, PMID 21173190, PMID 22409430, PMID 18238778, PMID 16460752